Cardiolipin Biosynthesis CL(i-13:0/15:0/i-20:0/21:0) (SMP0232917)

Organism: Homo sapiens
Category: Metabolite Pathway / Metabolic

Summary
Cardiolipin (CL) is an important component of the inner mitochondrial membrane where it constitutes about 20% of the total lipid composition. It is essential for the optimal function of numerous enzymes that are involved in mitochondrial energy metabolism (Wikipedia). Cardiolipin biosynthesis occurs mainly in the mitochondria, but there also exists an alternative synthesis route for CDP-diacylglycerol that takes place in the endoplasmic reticulum. This second route may supplement this pathway. All membrane-localized enzymes are coloured dark green in the image. First, dihydroxyacetone phosphate (or glycerone phosphate) from glycolysis is used by the cytosolic enzyme glycerol-3-phosphate dehydrogenase [NAD(+)] to synthesize sn-glycerol 3-phosphate. Second, the mitochondrial outer membrane enzyme glycerol-3-phosphate acyltransferase esterifies an acyl-group to the sn-1 position of sn-glycerol 3-phosphate to form 1-acyl-sn-glycerol 3-phosphate (lysophosphatidic acid or LPA). Third, the enzyme 1-acyl-sn-glycerol-3-phosphate acyltransferase converts LPA into phosphatidic acid (PA or 1,2-diacyl-sn-glycerol 3-phosphate) by esterifying an acyl-group to the sn-2 position of the glycerol backbone. PA is then transferred to the inner mitochondrial membrane to continue cardiolipin synthesis. Fourth, magnesium-dependent phosphatidate cytidylyltransferase catalyzes the conversion of PA into CDP-diacylglycerol. Fifth, CDP-diacylglycerol--glycerol-3-phosphate 3-phosphatidyltransferase synthesizes phosphatidylglycerophosphate (PGP). Sixth, phosphatidylglycerophosphatase and protein-tyrosine phosphatase dephosphorylates PGP to form phosphatidylglycerol (PG). Last, cardiolipin synthase catalyzes the synthesis of cardiolipin by transferring a phosphatidyl group from a second CDP-diacylglycerol to PG. It requires a divalent metal cation cofactor.

Reactions among these elements
1. Dihydroxyacetone phosphate + NADH => Glycerol 3-phosphate + NAD; enzyme: Glycerol-3-phosphate dehydrogenase [NAD(+)], cytoplasmic (GPD1)
2. Isotridecanoyl-CoA + Glycerol 3-phosphate => Coenzyme A + LysoPA(i-13:0/0:0); enzyme: Glycerol-3-phosphate acyltransferase (GPAM)

Proteins
Glycerol-3-phosphate dehydrogenase [NAD(+)], cytoplasmic (GPD1, P21695); 1-Acyl-sn-glycerol-3-phosphate acyltransferase epsilon (AGPAT5, Q9NUQ2); Phosphatidate cytidylyltransferase 2 (CDS2, O95674); CDP-diacylglycerol--glycerol-3-phosphate 3-phosphatidyltransferase, mitochondrial (PGS1, Q32NB8); Phosphatidylglycerophosphatase and protein-tyrosine phosphatase 1 (PTPMT1, Q8WUK0); Cardiolipin synthase (CRLS1, Q9UJA2); Glycerol-3-phosphate acyltransferase

Genes in the diagram
GPAM

Metabolites
Coenzyme A; Cytidine monophosphate; Cytidine triphosphate; Dihydroxyacetone phosphate; Glycerol 3-phosphate; Hydrogen Ion; Isotridecanoyl-CoA; LysoPA(i-13:0/0:0); NAD; NADH; Pentadecanoyl-CoA; PG(16:0/16:0); Phosphate; Pyrophosphate; Water

References
PMID 16678169, PMID 21173190, PMID 22409430, PMID 16460752, PMID 24549054, PMID 7772607, PMID 14702039, PMID 17974005